De Novo Triacylglycerol Biosynthesis TG(a-21:0/15:0/a-17:0) (SMP0106732, PW107773)

Organism: Rattus norvegicus
Category: Metabolic

Summary:
A triglyceride (TG, triacylglycerol, TAG, or triacylglyceride) is an ester derived from glycerol and three fatty acids. Triglycerides are the main constituents of body fat in humans and other animals, as well as vegetable fat. They are also present in the blood to enable the bidirectional transference of adipose fat and blood glucose from the liver, and are a major component of human skin oils (Wikipedia). De novo biosynthesis of triglycerides is also known as the phosphatidic acid pathway, and it is mainly associated with the liver and adipose tissue. All membrane-localized enzymes are coloured dark green in the image. First, dihydroxyacetone phosphate (or glycerone phosphate) from glycolysis is used by the cytosolic enzyme glycerol-3-phosphate dehydrogenase [NAD(+)] to synthesize sn-glycerol 3-phosphate. Second, the mitochondrial outer membrane enzyme glycerol-3-phosphate acyltransferase esterifies an acyl-group to the sn-1 position of sn-glycerol 3-phosphate to form 1-acyl-sn-glycerol 3-phosphate (lysophosphatidic acid or LPA). The next three steps are localized to the endoplasmic reticulum membrane. The enzyme 1-acyl-sn-glycerol-3-phosphate acyltransferase converts LPA into phosphatidic acid (1,2-diacyl-sn-glycerol 3-phosphate) by esterifying an acyl-group to the sn-2 position of the glycerol backbone. Next, magnesium-dependent phosphatidate phosphatase catalyzes the conversion of phosphatidic acid into diacylglycerol. Last, the enzyme diacylglycerol O-acyltransferase synthesizes triacylglycerol from diacylglycerol and a fatty acyl-CoA.

Reactions:
1. NADH + Dihydroxyacetone phosphate + Hydrogen Ion => NAD + Glycerol 3-phosphate; catalyst: Glycerol-3-phosphate dehydrogenase [NAD(+)], cytoplasmic (Gpd1l)
2. Anteisoheneicosanoyl-CoA + Glycerol 3-phosphate => Coenzyme A + LPA(a-21:0/0:0); catalyst: Glycerol-3-phosphate acyltransferase 2, mitochondrial (Gpat2)
3. Transport: LPA(a-21:0/0:0) [Mitochondrial Outer Membrane] => LPA(a-21:0/0:0) [Endoplasmic Reticulum Membrane]
4. Pentadecanoyl-CoA + LPA(a-21:0/0:0) => Coenzyme A + PA(a-21:0/15:0); catalyst: 1-acylglycerol-3-phosphate O-acyltransferase 1
5. Water + PA(a-21:0/15:0) => DG(a-21:0/15:0/0:0) + Phosphate; catalyst: Lipin 2
6. DG(a-21:0/15:0/0:0) + Anteisoheptadecanoyl-CoA => TG(a-21:0/15:0/a-17:0) + Coenzyme A; catalyst: Diacylglycerol O-acyltransferase (Dgat1)

Linked pathways:
Glycolysis via Dihydroxyacetone phosphate

Proteins:
Glycerol-3-phosphate dehydrogenase [NAD(+)] (Gpd1l, D3ZAP9); Glycerol-3-phosphate acyltransferase 2, mitochondrial (Gpat2, D3ZI76); 1-acylglycerol-3-phosphate O-acyltransferase 1; Lipin 2; Diacylglycerol O-acyltransferase 1 (Dgat1, Q9ERM3)

Metabolites:
Anteisoheneicosanoyl-CoA; Anteisoheptadecanoyl-CoA; Coenzyme A; DG(a-21:0/15:0/0:0); Dihydroxyacetone phosphate; Glycerol 3-phosphate; Hydrogen Ion; LPA(a-21:0/0:0); NAD; NADH; PA(a-21:0/15:0); Pentadecanoyl-CoA; Phosphate; TG(a-21:0/15:0/a-17:0); Water